Drug metabolism in Enterococcus faecalis 7430416 3
Subsystem of AGORA2 Enterococcus faecalis 7430416 3, a genome-scale metabolic model of Enterococcus faecalis 7430416 3, version 2.01. It holds 6 reactions and 7 genes.

1. Alkaline Phosphatase (Fostamatinib)
   O2 + R788 (Fostamatinib) → CO2 + H+ + phosphate + R406  (cytosol)
   Genes: 1151207.3.2405.peg

2. Chloramphenicol Microbiota nitroreduction
   Chloramphenicol + H+ + NADPH ⇌ H2O + NADP+ + Nitrosochloramphenicol  (cytosol)
   Genes: 1151207.3.324.peg

3. Clonazepam Microbiota nitroreduction
   Clonazepam + 3 H+ + 3 NADPH ⇌ 7-Aminoclonazepam + 2 H2O + 3 NADP+  (cytosol)
   Genes: 1151207.3.324.peg

4. Cytidine Deaminase (Gemcitabine)
   Gemcitabine + H2O + H+ → 2,2-Difluorodeoxyuridine + Ammonium  (cytosol)
   Genes: 1151207.3.161.peg

5. Cytosine Deaminase (5-Fluorocytosine)
   5-Fluorocytosine + H2O + H+ → 5-Fluorouracil + Ammonium  (cytosol)
   Genes: 1151207.3.300.peg or 1151207.3.312.peg or 1151207.3.971.peg or 1151207.3.972.peg

6. Nitrazepam Microbiota nitroreduction
   3 H+ + 3 NADPH + Nitrazepam, Benzalin, Neozepam ⇌ 7-Amino Nitrozepam + 2 H2O + 3 NADP+  (cytosol)
   Genes: 1151207.3.324.peg